Pathway: Benzoate degradation - Moraxella catarrhalis BBH18
KEGG pathway mct00362
Organism: Moraxella catarrhalis BBH18 (Prokaryotes > Bacteria > other Gammaproteobacteria > Moraxella)
Projected from a reference pathway through KEGG orthologs, so not all of it need apply to this organism.
Class: Metabolism > Xenobiotics biodegradation and metabolism

[Reactions]
  Cyclohexane-1-carboxylate => trans-4-Hydroxycyclohexanecarboxylate. Cyclohexane-1-carboxylate + 2 Reduced ferredoxin + Oxygen + 2 H+ <=> trans-4-Hydroxycyclohexanecarboxylate + 2 Oxidized ferredoxin + H2O (R13327, EC 1.14.15.40). Catalysed by ferredoxin, 2Fe-2S: fdx (MCR_0603).
  3-Oxoadipyl-CoA => Succinyl-CoA + Acetyl-CoA. Succinyl-CoA + Acetyl-CoA <=> CoA + 3-Oxoadipyl-CoA (R00829, EC 2.3.1.16). Catalysed by acetyl-CoA acyltransferase: fadA (MCR_0092).
  2-Carboxy-2,5-dihydro-5-oxofuran-2-acetate <=> 2-Oxo-2,3-dihydrofuran-5-acetate. 2-Carboxy-2,5-dihydro-5-oxofuran-2-acetate <=> 2-Oxo-2,3-dihydrofuran-5-acetate + CO2 (R03470, EC 4.1.1.44). Catalysed by 4-carboxymuconolactone decarboxylase: MCR_0502.
  3-Hydroxypimeloyl-CoA => 3-Oxopimeloyl-CoA. 3-Hydroxypimeloyl-CoA + NAD+ <=> 3-Oxopimeloyl-CoA + NADH + H+ (R05305, EC 1.1.1.35). Catalysed by 3-hydroxyacyl-CoA dehydrogenase / enoyl-CoA hydratase / 3-hydroxybutyryl-CoA epimerase / enoyl-CoA isomerase: fadB (MCR_0091).
  3-Oxopimeloyl-CoA => Glutaryl-CoA. 3-Oxopimeloyl-CoA + CoA <=> Glutaryl-CoA + Acetyl-CoA (R05586, EC 2.3.1.16). Catalysed by acetyl-CoA acyltransferase: fadA.
  Crotonoyl-CoA => (S)-3-Hydroxybutanoyl-CoA. (S)-3-Hydroxybutanoyl-CoA <=> Crotonoyl-CoA + H2O (R03026, EC 4.2.1.17). Catalysed by 3-hydroxyacyl-CoA dehydrogenase / enoyl-CoA hydratase / 3-hydroxybutyryl-CoA epimerase / enoyl-CoA isomerase: fadB.
  Acetoacetyl-CoA => Acetyl-CoA. 2 Acetyl-CoA <=> CoA + Acetoacetyl-CoA (R00238, EC 2.3.1.16, 2.3.1.9). Catalysed by acetyl-CoA C-acetyltransferase: MCR_0459; acetyl-CoA acyltransferase: fadA.
